One subsystem of Path2Models BMID000000141819, a genome-scale metabolic model of Clostridium botulinum (strain Kyoto / Type A2): 2 reactions and 4 genes.
The model assigns no subsystems; reactions are grouped by the KEGG pathway of their KEGG reaction, so a group may be only a fragment of its pathway. Arrows are two-way because the pipeline did not curate directions.

1. (S)-3-Hydroxybutanoyl-CoA hydro-lyase, EC 4.2.1.-, 4.2.1.116, 4.2.1.17, 4.2.1.55
   H2O + crotonoyl-CoA(4-) ⇌ (S)-3-hydroxybutanoyl-CoA(4-)  (intracellular)
   Genes: CLM_3614 or MetaCyc_GCO3_3510_MONOMER

2. 3-hydroxy-5-oxohexanoyl-CoA:acetate CoA-transferase, EC 2.8.3.-, 2.8.3.8
   acetate + 3-hydroxy-5- oxohexanoyl-CoA ⇌ acetyl-CoA(4-) + 3-hydroxy-5-oxohexanoate  (intracellular)
   Genes: CLM_3218 or CLM_3219

Subsystem: Aminobenzoate degradation